L-arginine degradation IX (arginine:pyruvate transaminase pathway) in an organism or community that the file does not name
Subsystem of C_beijerinckii_13821 (DriesClose/Validation-PaRMMoSaHN), a genome-scale metabolic model of an organism or community that the file does not name. It holds 4 reactions and 10 genes.

1. L-arginine:pyruvate aminotransferase, EC 2.6.1.84
   Pyruvate + L-Arginine <=> L-Alanine + 2-Oxo-5-guanidinopentanoate  (cytosol)
   Genes: EGBHEG_00200 or EGBHEG_09735 or EGBHEG_10665

2. 2-oxo-5-Guanidinopentanoate carboxy-lyase, EC 4.1.1.75
   H+ + 2-Oxo-5-guanidinopentanoate => CO2 + 4-Guanidinobutanal  (cytosol)
   Genes: EGBHEG_04425 or EGBHEG_04925 or EGBHEG_05630 or EGBHEG_23935

3. 4-Guanidinobutanal:NAD+ 1-oxidoreductase, EC 1.2.1.54
   H2O + NAD + 4-Guanidinobutanal <=> 2 H+ + NADH + 4-Guanidinobutanoate  (cytosol)
   Genes: EGBHEG_04120 or EGBHEG_26430 or EGBHEG_26450

4. 4-Guanidinobutanoate amidinohydrolase, EC 3.5.3.7
   H2O + 4-Guanidinobutanoate => Urea + GABA  (cytosol)